MetaCyc:starch biosynthesis in an organism or community that the file does not name
Subsystem of Model Exported from COBRA Toolbox (emilpaulitz/PCM), a genome-scale metabolic model of an organism or community that the file does not name. It holds 12 reactions and 7 genes.

1. G1P adenylyltransferase (AGPase_h_EXP_1), EC 2.7.7.27
   Adenosine 5-triphosphate + H+, proton + Glucose 1-phosphate + 0.208805 prot_G00254 + 0.227572 prot_G00623 => Diphosphate, Pyrophosphate + ADP-Glucose  (chloroplast)
   Genes: ATTsu_0_1G14480 and ATTsu_0_2G21470

2. G1P adenylyltransferase (AGPase_h_EXP_2), EC 2.7.7.27
   Adenosine 5-triphosphate + H+, proton + Glucose 1-phosphate + 0.208805 prot_G00254 + 0.225373 prot_G01545 => Diphosphate, Pyrophosphate + ADP-Glucose  (chloroplast)
   Genes: ATTsu_0_1G14480 and ATTsu_0_5G26920

3. G1P adenylyltransferase (AGPase_h_EXP_3), EC 2.7.7.27
   Adenosine 5-triphosphate + H+, proton + Glucose 1-phosphate + 0.227572 prot_G00623 + 0.220574 prot_G01524 => Diphosphate, Pyrophosphate + ADP-Glucose  (chloroplast)
   Genes: ATTsu_0_2G21470 and ATTsu_0_5G47500

4. G1P adenylyltransferase (AGPase_h_EXP_4), EC 2.7.7.27
   Adenosine 5-triphosphate + H+, proton + Glucose 1-phosphate + 0.220574 prot_G01524 + 0.225373 prot_G01545 => Diphosphate, Pyrophosphate + ADP-Glucose  (chloroplast)
   Genes: ATTsu_0_5G26920 and ATTsu_0_5G47500

5. G1P adenylyltransferase (AGPase_h_EXP_5), EC 2.7.7.27
   Adenosine 5-triphosphate + H+, proton + Glucose 1-phosphate + 0.208805 prot_G00254 + 0.268301 prot_P55230 => Diphosphate, Pyrophosphate + ADP-Glucose  (chloroplast)
   Genes: ATTsu_0_1G14480 and At1g27680

6. G1P adenylyltransferase (AGPase_h_EXP_6), EC 2.7.7.27
   Adenosine 5-triphosphate + H+, proton + Glucose 1-phosphate + 0.220574 prot_G01524 + 0.268301 prot_P55230 => Diphosphate, Pyrophosphate + ADP-Glucose  (chloroplast)
   Genes: ATTsu_0_5G47500 and At1g27680

7. Phosphoglucomutase (PGM_h), EC 5.4.2.2
   beta-D-glucose 6-phosphate + 0.0395638 prot_G01230 => Glucose 1-phosphate  (chloroplast)
   Genes: ATTsu_0_5G50800

8. Phosphoglucomutase (reversible) (PGM_h_REV), EC 5.4.2.2
   Glucose 1-phosphate + 0.11664 prot_G01230 => beta-D-glucose 6-phosphate  (chloroplast)
   Genes: ATTsu_0_5G50800

9. alpha-D-glucose 1,6-phosphomutase (R08639), EC 5.4.2.2
   2 H+, proton + Glucose 1-phosphate + 0.11664 prot_G01230 => D-Glucose 6-phosphate  (chloroplast)
   Genes: ATTsu_0_5G50800

10. alpha-D-glucose 1,6-phosphomutase (reversible) (R08639_REV), EC 5.4.2.2
   D-Glucose 6-phosphate + 0.0395638 prot_G01230 => 2 H+, proton + Glucose 1-phosphate  (chloroplast)
   Genes: ATTsu_0_5G50800

11. alpha-D-Glucose 6-phosphate ketol-isomerase (R02740), EC 5.3.1.9
   alpha-D-Glucose 6-phosphate + 0.00466817 prot_G01162 => D-Fructose 6-phosphate  (chloroplast)
   Genes: ATTsu_0_4G31750

12. alpha-D-Glucose 6-phosphate ketol-isomerase (reversible) (R02740_REV), EC 5.3.1.9
   D-Fructose 6-phosphate + 0.0239154 prot_G01162 => alpha-D-Glucose 6-phosphate  (chloroplast)
   Genes: ATTsu_0_4G31750

Genes: ATTsu_0_1G14480, ATTsu_0_2G21470, ATTsu_0_5G26920, ATTsu_0_5G47500, At1g27680, ATTsu_0_5G50800, ATTsu_0_4G31750